One subsystem of blankName (QuantitativeBiology/ai-hackathon-humangem), a genome-scale metabolic model of Homo sapiens: 158 reactions and 524 genes.

- cocaine + H2O → benzoate + ecgonine-methyl ester + H+ in the cytosol. cocaine benzoylhydrolase (EC 3.1.1.1, 3.1.1.84, 3.1.1.56), encoded by CES5A or CES3 or CES2 or CES1.
- cocaine + H2O → benzoate + ecgonine-methyl ester + H+ in the endoplasmic reticulum. cocaine benzoylhydrolase (EC 3.1.1.84), encoded by CES2.
- ecgonine-methyl ester + H2O → ecgonine + H+ + methanol in the endoplasmic reticulum. MAR08648 (EC 3.1.1.3), encoded by AADAC.
- 8-peroxy-docosahexaenoate + H+ ⇌ DHA + O2- in the cytosol. MAR01404, no gene assigned. PMID 10694406.
- 7-peroxy-docosahexaenoate + H+ ⇌ DHA + O2- in the cytosol. MAR01403, no gene assigned. PMID 10694406.
- DHA + O2- → 10-peroxy-docosahexaenoate + H+ in the cytosol. MAR01405, no gene assigned. PMID 10694406.
- 10-peroxy-docosahexaenoate + ascorbate + O2 → 14-hydroperoxy-H4-neuroprostane + monodehydroascorbate in the cytosol. MAR01415, no gene assigned. PMID 12088281, 10694406.
- 14-hydroperoxy-H4-neuroprostane + ascorbate ⇌ 14-hydroxy-E4-neuroprostane + dehydroascorbic acid + H2O in the cytosol. MAR01428, no gene assigned. PMID 12088281, 10694406.
- 7-hydroperoxy-H4-neuroprostane + ascorbate ⇌ 7-hydroxy-E4-neuroprostane + dehydroascorbic acid + H2O in the cytosol. MAR01420, no gene assigned. PMID 10694406, 12088281, 10694406, 12088281.
- 7-hydroperoxy-H4-neuroprostane + ascorbate ⇌ 7-hydroxy-D4-neuroprostane + dehydroascorbic acid + H2O in the cytosol. MAR01421, no gene assigned. PMID 12088281, 10694406.
- 10-hydroperoxy-H4-neuroprostane + ascorbate ⇌ 10-hydroxy-E4-neuroprostane + dehydroascorbic acid + H2O in the cytosol. MAR01422, no gene assigned. PMID 12088281, 10694406.
- 10-hydroperoxy-H4-neuroprostane + ascorbate ⇌ 10-hydroxy-D4-neuroprostane + dehydroascorbic acid + H2O in the cytosol. MAR01423, no gene assigned. PMID 12088281, 10694406.
- 11-hydroperoxy-H4-neuroprostane + ascorbate ⇌ 11-hydroxy-E4-neuroprostane + dehydroascorbic acid + H2O in the cytosol. MAR01424, no gene assigned. PMID 10694406, 12088281, 10694406, 12088281.
- 11-hydroperoxy-H4-neuroprostane + ascorbate ⇌ 11-hydroxy-D4-neuroprostane + dehydroascorbic acid + H2O in the cytosol. MAR01425, no gene assigned. PMID 12088281, 10694406.
- 13-hydroperoxy-H4-neuroprostane + ascorbate ⇌ 13-hydroxy-E4-neuroprostane + dehydroascorbic acid + H2O in the cytosol. MAR01426, no gene assigned. PMID 12088281, 10694406.
- 14-hydroperoxy-H4-neuroprostane + ascorbate ⇌ 14-hydroxy-D4-neuroprostane + dehydroascorbic acid + H2O in the cytosol. MAR01429, no gene assigned. PMID 12088281, 10694406.
- 20-hydroperoxy-H4-neuroprostane + ascorbate ⇌ 20-hydroxy-D4-neuroprostane + dehydroascorbic acid + H2O in the cytosol. MAR01432, no gene assigned. PMID 12088281, 10694406.
- 20-hydroperoxy-H4-neuroprostane + ascorbate ⇌ 20-hydroxy-E4-neuroprostane + dehydroascorbic acid + H2O in the cytosol. MAR01433, no gene assigned. PMID 12088281, 10694406.
- dehydroascorbic acid + H2O + peptidylamidoglycolate ⇌ ascorbate + O2 + peptidylglycine in the cytosol. [peptide]-glycine,ascorbate:oxygen oxidoreductase (2-hydroxylating) (EC 1.14.17.3), encoded by PAM.
- 11-peroxy-docosahexaenoate + H+ ⇌ DHA + O2- in the cytosol. MAR01406, no gene assigned. PMID 10694406.
- 14-peroxy-docosahexaenoate + H+ ⇌ DHA + O2- in the cytosol. MAR01407, no gene assigned. PMID 10694406.
- 16-peroxy-docosahexaenoate + H+ ⇌ DHA + O2- in the cytosol. MAR01408, no gene assigned. PMID 10694406.
- 17-peroxy-docosahexaenoate + H+ ⇌ DHA + O2- in the cytosol. MAR01409, no gene assigned. PMID 10694406.
- 2 DHA + 3 O2 → 11-peroxy-docosahexaenoate + 4-hydroperoxy-H4-neuroprostane + H+ in the cytosol. MAR01410, no gene assigned. PMID 12088281, 10694406.
- 4-hydroperoxy-H4-neuroprostane + 2 H+ ⇌ 4-hydroxy-D4-neuroprostane + H2O in the cytosol. MAR01418, no gene assigned. PMID 12088281, 10694406.
- 4-hydroperoxy-H4-neuroprostane + 2 H+ ⇌ 4-hydroxy-E4-neuroprostane + H2O in the cytosol. MAR01419, no gene assigned. PMID 12088281, 10694406.
- 2 DHA + 3 O2 → 11-peroxy-docosahexaenoate + 7-hydroperoxy-H4-neuroprostane + H+ in the cytosol. MAR01411, no gene assigned. PMID 12088281, 10694406.
- 2 DHA + 3 O2 → 10-hydroperoxy-H4-neuroprostane + 14-peroxy-docosahexaenoate + H+ in the cytosol. MAR01412, no gene assigned. PMID 12088281, 10694406.
- 2 DHA + 3 O2 → 11-hydroperoxy-H4-neuroprostane + 7-peroxy-docosahexaenoate + H+ in the cytosol. MAR01413, no gene assigned. PMID 12088281, 10694406.
- 2 DHA + 3 O2 → 13-hydroperoxy-H4-neuroprostane + 17-peroxy-docosahexaenoate + H+ in the cytosol. MAR01414, no gene assigned. PMID 12088281, 10694406.
- 13-hydroperoxy-H4-neuroprostane + 2 H+ ⇌ 13-hydroxy-D4-neuroprostane + H2O in the cytosol. MAR01427, no gene assigned. PMID 12088281, 10694406.
- 2 DHA + 3 O2 → 14-peroxy-docosahexaenoate + 17-hydroperoxy-H4-neuroprostane + H+ in the cytosol. MAR01416, no gene assigned. PMID 12088281, 10694406.
- 17-hydroperoxy-H4-neuroprostane + 2 H+ ⇌ 17-hydroxy-E4-neuroprostane + H2O in the cytosol. MAR01430, no gene assigned. PMID 12088281, 10694406.
- 17-hydroperoxy-H4-neuroprostane + 2 H+ ⇌ 17-hydroxy-D4-neuroprostane + H2O in the cytosol. MAR01431, no gene assigned. PMID 12088281, 10694406.
- 2 DHA + 3 O2 → 16-peroxy-docosahexaenoate + 20-hydroperoxy-H4-neuroprostane + H+ in the cytosol. MAR01417, no gene assigned. PMID 12088281, 10694406.
- dextrin + H2O → dextrin(n-1) + glucose in the cytosol. Dextrin 6-alpha-D-glucanohydrolase (EC 3.2.1.3, 3.2.1.10), encoded by SI or KANSL3 or SETD5 or EIF4EBP3 or MGAM.
- H2O + isomaltose → 2 glucose in the extracellular. Isomaltose 6-alpha-D-glucanohydrolase (EC 3.2.1.10), encoded by SI. PMID 17194452.
- 1-deoxy-1-(N6-lysino)-D-fructose + ATP ⇌ ADP + fructoselysine-3-phosphate + H+ in the cytosol. MAR09466 (EC 2.7.1.-), encoded by FAM20B or FN3KRP or NOL9 or FN3K or FGGY. PMID 11016445, 11016445.
- ADP + fructoseglycine-ketone-3-phosphate + H+ ⇌ ATP + fructoseglycine in the cytosol. MAR09467 (EC 2.7.1.-), encoded by FAM20B or FN3KRP or NOL9 or FN3K or FGGY. PMID 11016445, 11016445.
- H2O + neurotensin → neurotensin 1-10 + neurotensin 11-13 in the cytosol. MAR09468 (EC 3.4.24.16), encoded by NLN. PMID 11284698, 9257187, 8869556.
- dynorphin A-(1-8) + H2O → dynorphin A-(1-5) + dynorphin A-(6-8) in the cytosol. MAR09469 (EC 3.4.24.15), encoded by THOP1. PMID 11284698, 8373360.
- H+ + L-sorbose + NADH ⇌ L-iditol + NAD+ in the cytosol. L-iditol:NAD+ 2-oxidoreductase (EC 1.1.1.14), encoded by SORD. PMID 6870831.
- 2,3-cyclic-UMP + H2O → 3-UMP + H+ in the cytosol. 2',3'-Cyclic UMP 3'-nucleotidohydrolase (EC 3.1.4.37), encoded by CNP. PMID 12225906, 12225906, 12225906, 12225906.
- H2O + neuromedin B → neuromedin B(1-3) + neuromedin B(4-10) in the cytosol. MAR09472 (EC 3.4.14.9), encoded by TPP1. PMID 12038963.
- H2O + neuromedin N → leucine + neuromedin N(1-4) in the cytosol. MAR09473 (EC 3.4.17.1, 3.4.17.5), encoded by CPA1 or CPA2 or CPA5 or CPA3 or CPA6. PMID 1309362.
- hippurate + SAM → H+ + O-methylhippurate + SAH in the cytosol. MAR09474 (EC 2.1.1.6), encoded by COMT or LRRC51. PMID 4436409.
- 2 H2O + somatostatin → alanine + glycine + somatostatin fragment 3-14 in the cytosol. MAR09475 (EC 3.4.21.35), encoded by KLK1 or KLK2. PMID 9355730.
- H2O + D-alanyl-D-alanine ⇌ 2 alanine in the cytosol. Hydrolysis of Alanylalanine, encoded by CNDP2 or CNDP1. PMID 6993048, 4652039, 4919261, 20178671, 12473676.
- H2O + TRH → 5-oxoproline + histidyl-prolinamide in the cytosol. MAR09476 (EC 3.4.19.6), encoded by TRHDE. PMID 10491199.
- H2O + N-acetyl-seryl-aspartyl-lysyl-proline → lysyl-proline + N-acetyl-seryl-aspartate in the cytosol. MAR09477 (EC 3.4.15.1), encoded by ACE. PMID 11244003.
- beta-casomorphin + H2O → beta-casomorphin (1-6) + isoleucine in the cytosol. MAR09478 (EC 3.4.15.-), encoded by ACE2. PMID 10969042, 11815627.
- H2O + neocasomorphin → isoleucine + neocasomorphin (1-5) in the cytosol. MAR09479 (EC 3.4.15.-), encoded by ACE2. PMID 10969042, 11815627.
- apelin-13 + H2O → apelin-(1-12) + phenylalanine in the cytosol. MAR09480 (EC 3.4.15.-), encoded by ACE2. PMID 11815627, 10969042, 11384769.
- 2 H2O + kinetensin → kinetensin 1-7 + leucine + phenylalanine in the cytosol. MAR09481 (EC 3.4.21.39), encoded by CMA1. PMID 1800960.
- H2O + kinetensin → kinetensin 1-8 + leucine in the cytosol. MAR09482 (EC 3.4.17.1, 3.4.17.5), encoded by CPA1 or CPA2 or CPA5 or CPA3 or CPA6. PMID 1800960.
- 2 H2O + kinetensin → kinetensin 1-3 + kinetensin 4-8 + leucine in the extracellular. MAR09483 (EC 3.4.21.59), encoded by TPSD1 or TPSAB1 or TPSB2. PMID 1800960.
- H2O + P1,P4-bis(5-guanosyl)-tetraphosphate → GMP + GTP + 2 H+ in the cytosol. P1,P4-bis(5'-guanosyl)-tetraphosphate guanylylhydrolase (EC 3.6.1.17), encoded by NUDT2.
- chitin + H2O → chitin(n-1) + N-acetylglucosamine in the cytosol. [1,4-(N-Acetyl-beta-D-glucosaminyl)]n glycanohydrolase (EC 3.2.1.14), encoded by MANSC1 or CHI3L1 or CHIT1 or CHIA.
- glycoprotein-N-acetyl-D-glucosaminyl-phospho-D-mannose + H2O ⇌ glycoprotein-phospho-D-mannose + N-acetylglucosamine in the cytosol. glycoprotein-N-acetyl-D-glucosaminyl-phospho-D-mannose N-acetyl-D-glucosaminylphosphohydrolase (EC 3.1.4.45), encoded by NAGPA.
- (ADP-D-ribosyl)n+1-acceptor + NAD+ ⇌ (ADP-D-ribosyl)n-acceptor + H+ + nicotinamide in the cytosol. NAD+:poly(adenosine diphosphate D-ribose)ADP-D-ribosyltransferase (EC 2.4.2.30), encoded by (TNKS2 and TNKS) or PARP3 or PARP12 or PARP4 or ZC3HAV1 or PARP11 or PARP2 or PARP6 or PARP9 or PARP16 or PARP1 or PARP8 or TIPARP or PARP14 or PARP15 or PARP10.
- H2O + ubiquitin C terminal thiolester → H+ + thiol + ubiquitin in the cytosol. Ubiquitin-C-terminal-thiolester hydrolase (EC 3.1.2.15), encoded by USP2 or USP28 or USP36 or USP13 or OTUD5 or USP33 or CYLD or USP40 or USP48 or USP14 or USP11 or USP10 or USP31 or USP42 or USP46 or USP5 or USP4 or USP9Y or USP34 or USP35 or USP45 or STAMBP or USP22 or USP9X or USP6 or USP29 or USP26 or USP30 or USP15 or USP37 or USP44 or USP20 or STAMBPL1 or USP8 or USP3 or USP21 or USP12 or USP43 or USP25 or USP16 or USP41P or USP24 or USP1 or USP49 or USP38 or USP47 or USP32 or USP19 or USP18 or USP7 or USP17L2 or USP17L5 or USP17L30 or USP17L26 or USP17L25 or USP17L28 or USP17L29 or USP17L24 or USP17L27 or USP51 or USP17L22 or USP27X.
- [protein]-L-lysine + ATP + ubiquitin → [protein]-N-ubiquityllysine + AMP + PPi in the cytosol. MAR09491 (EC 6.3.2.19), encoded by (RNF40 and RNF20) or (UBA2 and SAE1) or (RNF2 and RING1) or HECW1 or MYCBP2 or MYLIP or UBE3C or RNF216 or UBR7 or RNF14 or UBR2 or UBA6 or RNF19A or NEDD4L or NEDD4 or RNF126 or RAD18 or HLTF or UBE2D1 or CHFR or MKRN2 or UBE2T or UBE2A or UBE2K or ITCH or UBE2D4 or CNOT4 or RNF13 or HACE1 or HUWE1 or BRAP or MUL1 or RNF31 or HECTD1 or MARCHF2 or CDC34 or CCNB1IP1 or RNF125 or MIB1 or MID1 or MGRN1 or STUB1 or UBE2I or HERC1 or UBE2W or UBR5 or CBLL1 or NRF1 or UBE2R2 or NEURL1 or UBE2S or RNF167 or SMURF2 or UBE2D3 or UBE4A or CBL or RNF8 or RNF130 or UBE3A or CBLB or FANCL or BIRC6 or RNF19B or RNF146 or UBE2B or TRIM32 or RBBP6 or WWP1 or HECTD3 or UBR4 or HERC2 or UBE2M or UBE4B or UBA1 or UBE2D2 or TRAF7 or TRIM5 or UBE2G1 or RNF128 or MKRN1 or RNF138 or MDM2 or MARCHF7 or RNF144B or BARD1 or HECW2 or HERC3 or RNF185 or MARCHF9 or UBE2Q2 or CBLC or COP1 or UBR3 or MARCHF4 or UBA3 or MARCHF1 or MARCHF6 or RNF217 or SHPRH or UHRF2 or LRSAM1 or HERC4 or UBE3B or RNF144A or TRIP12 or TRIM11 or SH3RF1 or SH3RF2 or UBE2L6 or TRIM63 or UBE2Z or UBR1 or AMFR or UBE2J2 or UBE2Q1 or SYVN1 or ZSWIM2 or RNF149 or RNF25 or RCHY1 or RNF123 or RNF180 or HECTD2 or MARCHF8 or RAG1 or RNF187 or RFWD3 or UBE2E3 or UBE2E1 or RNF139 or SH3RF3 or MARCHF10 or MARCHF3 or UBE2C or CBLL2 or UBE2O or RNF152 or UBE2U or UBE2N or MKRN3 or ZNRF2 or RNF182 or PJA1 or SIAH2 or RNF41 or UBA7 or UBE2E2 or TTC3 or MARCHF11 or UBE2F or UBE2G2 or PRKN or UBE2L3 or ZNRF1 or UBE2H or NHLRC1 or RNF133 or SIAH1 or TRIM33 or MIB2 or TOPORS or MARCHF5 or WWP2 or SMURF1 or UBE2J1 or DZIP3 or PJA2 or RNF5 or NEURL1B or UBE2QL1 or RNF103 or RNF115 or UHRF1.
- peptidylproline-(omega=0) ⇌ peptidylproline-(omega=180) in the cytosol. Peptidylproline cis-trans-isomerase (EC 5.2.1.8), encoded by (PPIE and PPWD1 and PPIL1 and PPIL3) or FKBP4 or FKBP6 or FKBP7 or FKBP1A or FKBP5 or PPIL2 or FKBP3 or PIN4 or FKBP8 or FKBP14 or PPIF or NKTR or FKBP1B or FKBP9 or PIN1 or PPIL4 or FKBP11 or PPIG or FKBP10 or CWC27 or PPIB or PPIC or PPID or PPIH or FKBP2 or PPIA or PPIAL4G or PPIAL4A or PPIAL4C or PPIAL4E.
- CoA + H+ + histone-N6-acetyl-L-lysine ⇌ acetyl-CoA + histone-L-lysine in the cytosol. Acetyl-CoA:histone acetyltransferase (EC 2.3.1.48), encoded by (CREBBP and NCOA3) or KAT6A or NCOA1 or EP300 or KAT8 or KAT2A or KAT2B or GTF3C4 or HAT1 or CDY2B or ELP3 or CLOCK or KAT7 or KAT6B or CDY1 or CDY1B or KAT5 or CDY2A or OGA.
- acetanilide + CoA ⇌ acetyl-CoA + aniline in the cytosol. Acetyl-CoA:arylamine N-acetyltransferase (EC 2.3.1.5), encoded by NAT2 or NAT1.
- [protein]-L-glutamine + alkylamine → [protein]-N5-alkylglutamine + NH4+ in the cytosol. Protein-glutamine:amine gamma-glutamyltransferase (EC 2.3.2.13), encoded by TGM1 or TGM5 or F13A1 or TGM3 or F13B or TGM7 or TGM4 or TGM6 or TGM2.
- apppA + H2O → ADP + AMP + 2 H+ in the cytosol. P1,P3-bis(5'-adenosyl)-triphosphate adenylohydrolase (EC 3.6.1.29), encoded by FHIT.
- H2O + S-palmitoylprotein → [protein]-L-cysteine + H+ + palmitate in the cytosol. S-palmitoylprotein hydrolase (EC 3.1.2.22), encoded by PPT1 or PPT2 or EGFL8.
- [protein]-L-cysteine + DNA containing 6-O-methylguanine → [protein]-S-methyl-L-cysteine + DNA containing guanine in the cytosol. DNA-6-O-methylguanine:protein-L-cysteine S-methyltransferase (EC 2.1.1.63), encoded by MGMT. PMID 34982531.
- [protein]-L-isoaspartate-methyl ester + H+ + SAH ⇌ [protein]-L-isoaspartate + SAM in the cytosol. S-Adenosyl-L-methionine:protein-L-isoaspartate O-methyltransferase (EC 2.1.1.77), encoded by PCMT1.
- 2 ferrocytochrome C + H+ + NADP+ ⇌ 2 ferricytochrome C + NADPH in the cytosol. NADPH:ferricytochrome oxidoreductase (EC 1.6.2.4), encoded by POR.
- H2O + oxytocin → glycinamide + H+ + oxytocin 1-8 in the cytosol. MAR09502 (EC 3.4.21.26), encoded by PREP.
- ATP + rhodopsin → ADP + phosphorhodopsin in the cytosol. ATP:rhodopsin phosphotransferase (EC 2.7.11.14), encoded by GRK7 or GRK1.
- 6-methylmercaptopurine + H+ + SAH ⇌ SAM + thiopurine in the cytosol. S-Adenosyl-L-methionine:thiopurine S-methyltransferase (EC 2.1.1.67), encoded by TPMT.
- ADP + alpha tubulin + H+ + Pi ⇌ ATP + detyrosinated alpha-tubulin + tyrosine in the cytosol. alpha-tubulin:L-tyrosine ligase (ADP-forming) (EC 6.3.2.25), encoded by TTL or BRPF1.
- 3-phosphopolynucleotide + H2O → Pi + polynucleotide in the cytosol. Polynucleotide 3'-phosphohydrolase (EC 3.1.3.32), encoded by PNKP.
- 5-phosphopolynucleotide + H2O → Pi + polynucleotide in the cytosol. 5'-Phosphopolynucleotide 5'-phosphohydrolase (EC 3.1.3.33), encoded by RNGTT.
- (5)ppPur-mRNA + GTP → G(5)pppR-RNA + PPi in the cytosol. GTP:mRNA guanylyltransferase (EC 2.7.7.50), encoded by RNGTT.
- G(5)pppR-RNA + SAM ⇌ m7G(5')pppR-RNA + SAH in the cytosol. S-adenosyl-L-methionine:mRNA (guanine-N7-)-methyltransferase (EC 2.1.1.56), encoded by RNMT.
- H+ + m7G(5')pppRm-RNA (mRNA containing a 2'-O-methylpurine cap) + SAH ⇌ m7G(5')pppR-RNA + SAM in the cytosol. S-adenosyl-L-methionine:5-(N7-methyl 5-triphosphoguanosine)-(purine-ribonucleotide)-[mRNA] 2-O-methyltransferase (EC 2.1.1.57), encoded by CMTR1.
- H+ + m7G(5')pppm6Am (mRNA containing an N6,2'-O-dimethyladenosine cap) + SAH ⇌ m7G(5')pppAm + SAM in the cytosol. S-Adenosyl-L-methionine:mRNA (2'-O-methyladenosine-N6-)-methyltransferase (EC 2.1.1.62), encoded by METTL3.
- CoA + N-tetradecanoylglycylpeptide ⇌ glycylpeptide + myristoyl-CoA in the cytosol. Tetradecanoyl-CoA:glycylpeptide N-tetradecanoyltransferase (EC 2.3.1.97), encoded by NMT1 or NMT2.
- H2O + NG,NG-dimethyl-L-arginine → citrulline + dimethylamine in the cytosol. Nomega,Nomega'-dimethyl-L-arginine dimethylamidohydrolase (EC 3.5.3.18), encoded by DDAH1 or DDAH2.
- NADPH + O2 + trimethylamine → H2O + NADP+ + trimethylamine-N-oxide in the cytosol. N,N,N-trimethylamine,NADPH:oxygen oxidoreductase (N-oxide-forming) (EC 1.14.13.8), encoded by FMO3 or FMO1 or FMO4 or FMO2 or FMO5.
- H2O + N-acetyl-O-acetylneuraminate → acetate + N-acetylneuraminate in the cytosol. N-Acyl-O-acetylneuraminate O-acetylesterase (EC 3.1.1.53), encoded by SIAE.
- guanine + tRNA-queuine ⇌ queuine + tRNA-guanine in the cytosol. tRNA-guanosine34:queuine tRNA-D-ribosyltransferase (EC 2.4.2.29), encoded by QTRT2 or QTRT1.
- H+ + SAH + tRNA containing N2-methylguanine ⇌ SAM + tRNA-guanine in the cytosol. S-Adenosyl-L-methionine:tRNA guanine N2-methyltransferase (EC 2.1.1.214, 2.1.1.215, 2.1.1.216), encoded by TRMT11 or TRMT1.
- SAH + tRNA containing N7-methylguanine ⇌ SAM + tRNA-guanine in the cytosol. S-Adenosyl-L-methionine:tRNA guanine N7-methyltransferase (EC 2.1.1.33), encoded by METTL1.
- H+ + SAH + tRNA containing 5-methylaminomethyl-2-thiouridylate ⇌ SAM + tRNA containing 5-aminomethyl-2-thiouridine in the cytosol. S-adenosyl-L-methionine:tRNA 5-methylaminomethyl-2-thiouridine methyltransferase (EC 2.8.1.-), encoded by TRMU.
- H2O + N-substituted aminoacyl tRNA → N-substituted amino acid + tRNA in the cytosol. Aminoacyl-tRNA aminoacylhydrolase (EC 3.1.1.29), encoded by PTRH2 or MRPL58 or PTRH1.
- dimethylallyl-PP + tRNA → PPi + tRNA containing 6-isopentenyladenosine in the cytosol. delta2-isopentenyl-diphosphate:tRNA isopentenyltransferase (EC 2.5.1.75), encoded by TRIT1.
- tRNA-pseudouridine ⇌ tRNA-uridine in the cytosol. tRNA-uridine uracilmutase (EC 5.4.99.12), encoded by PUS1.
- arsenite + SAM ⇌ H+ + methylarsonate + SAH in the cytosol. MAR09525 (EC 2.1.1.137), encoded by AS3MT.
- [beta-adrenergic-receptor] + ATP + H+ → ADP + phospho-[beta adrenergic receptor] in the cytosol. ATP:beta-adrenergic-receptor phosphotransferase (EC 2.7.11.15), encoded by GRK3 or GRK2.
- H2O + N-acetylmuramoyl-ala → alanine + N-acetylmuramate in the cytosol. N-Acetylmuramoyl-Ala amidohydrolase (EC 3.5.1.28), encoded by PGLYRP1 or PGLYRP3 or PGLYRP2 or PGLYRP4.
- H2O + N4-(acetyl-beta-D-glucosaminyl)asparagine → aspartate + H+ + N-acetyl-beta-D-glucosaminylamine in the cytosol. N4-(beta-N-Acetyl-D-glucosaminyl)-L-asparagine amidohydrolase (EC 3.5.1.26), encoded by AGA.
- 4-N-(n-acetyl-D-glucosaminyl)-protein + H2O → N-acetyl-beta-D-glucosaminylamine + peptide-L-aspartate in the cytosol. N-linked-glycopeptide-(N-acetyl-beta-D-glucosaminyl)-L-asparagine amidohydrolase (EC 3.5.1.52), encoded by NGLY1.
- AKG + O2 + peptide-L-aspartate → CO2 + peptide-3-hydroxy-L-aspartate + succinate in the cytosol. Peptide-L-aspartate,2-oxoglutarate:oxygen oxidoreductase (3-hydroxylating) (EC 1.14.11.16), encoded by HIF1AN or ASPH.
- (indol-3-yl)acetamide + H2O → H+ + indoleacetate + NH3 in the cytosol. Indole-3-acetamide amidohydrolase (EC 3.5.1.4), encoded by FAAH2.
- 3-methyl-2-oxobutanoate-dehydrogenase-phosphate + ADP ⇌ 3-methyl-2-oxobutanoate-dehydrogenase + ATP + H+ in the cytosol. ATP:[3-methyl-2-oxobutanoate dehydrogenase (lipoamide)] phosphotransferase (EC 2.7.11.4), encoded by BCKDK.
- H2O + sn-glycero-3-phospho-1-inositol → glycerol + H+ + inositol-1-phosphate in the cytosol. sn-Glycero-3-phospho-1-inositol inositolphosphohydrolase (EC 3.1.4.43), encoded by GDPD2 or ANXA3.
- H2O + sn-glycero-3-phospho-1-inositol → H+ + inositol + sn-glycerol-3-phosphate in the cytosol. 1-(sn-glycero-3-phospho)-1D-myo-inositol glycerophosphohydrolase (EC 3.1.4.44), encoded by GDE1.
- H+ + NADH + vitamin K ⇌ NAD+ + reduced vitamin K in the cytosol. NADH:(quinone-acceptor) oxidoreductase (EC 1.6.5.2, 1.10.99.2), encoded by NQO2 or NQO1.
- H+ + L-arginyl-protein + tRNA(arg) ⇌ [protein] + L-arginyl-tRNA(arg) in the cytosol. L-arginyl-tRNA(Arg):protein arginyltransferase (EC 2.3.2.8), encoded by ATE1.
- L-glutaminyl-peptide → 5-oxoprolyl-peptide + NH3 in the cytosol. L-Glutaminyl-peptide gamma-gluramyltransferase (cyclizing) (EC 2.3.2.5), encoded by QPCT.
- H2O + oxidized thioredoxin + peptide-L-methionine ⇌ peptide-L-methionine-(S)-S-oxide + thioredoxin in the cytosol. peptide-L-methionine:thioredoxin-disulfide S-oxidoreductase [L-methionine (S)-S-oxide-forming] (EC 1.8.4.11), encoded by MSRA.
- H2O + O2 + peptidyl-L-lysyl-peptide → H2O2 + NH4+ + peptidyl-allysyl-peptide in the cytosol. protein-L-lysine:oxygen 6-oxidoreductase (deaminating) (EC 1.4.3.13), encoded by LOX or LOXL2.
- ATP + RNA-3-terminal-phosphate → AMP + PPi + RNA-terminal-2,3-cyclic-phosphate in the cytosol. RNA-3'-phosphate:RNA ligase (cyclizing, AMP-forming) (EC 6.5.1.4), encoded by RTCA.
- lysosomal-enzyme-D-mannose + UDP-N-acetylglucosamine ⇌ lysosomal-enzyme-N-acetyl-D-glucosaminyl-phospho-D-mannose + UMP in the cytosol. UDP-N-acetyl-D-glucosamine:lysosomal-enzyme N-acetylglucosaminephosphotransferase (EC 2.7.8.17), encoded by GNPTAB.
- H+ + peptide-2-[3-carboxy-3-(methylammonio)propyl]-L-histidine + SAH ⇌ peptide-2-(3-carboxy-3-aminopropyl)-L-histidine + SAM in the cytosol. S-Adenosyl-L-methionine:2-(3-carboxy-3-aminopropyl)-L-histidine methyltransferase (EC 2.1.1.98), encoded by DPH5.
- 2 [methionine synthase]-cob(II)alamin + NADPH + 2 SAM ⇌ 2 [methionine synthase]-methylcob(I)alamin + H+ + NADP+ + 2 SAH in the cytosol. [methionine synthase]-methylcob(I)alamin,S-adenosylhomocysteine:NADP+ oxidoreductase (EC 1.16.1.8), encoded by MTRR.
- formyl-L-methionyl-peptide + H2O → formate + H+ + methionyl-peptide in the cytosol. Formyl-L-methionyl peptide amidohydrolase (EC 3.5.1.88), encoded by PDF.
- diphospho-myo-inositol-polyphosphate + H2O → H+ + myo-inositol-polyphosphate + Pi in the cytosol. diphospho-myo-inositol-polyphosphate diphosphohydrolase (EC 3.6.1.52), encoded by NUDT10 or NUDT4 or NUDT11 or NUDT3.
- AKG + O2 + procollagen-L-lysine → CO2 + procollagen-5-hydroxy-L-lysine + succinate in the cytosol. MAR09553 (EC 1.14.11.4), encoded by PLOD1 or PLOD3 or PLOD2.
- GTP + L-hydroxylysine ⇌ GDP + 5-Phosphonooxy-L-lysine in the cytosol. GTP:5-hydroxy-L-lysine O-phosphotransferase (EC 2.7.1.81), encoded by HYKK.
- H2O + 5-Phosphonooxy-L-lysine → 2-aminoadipate 6-semialdehyde + H+ + NH3 + Pi in the cytosol. (5R)-5-phosphooxy-L-lysine phosphate-lyase (deaminating (EC 4.2.3.134), encoded by PHYKPL.
- 3-(acyloxy)acyl group of bacterial toxin + 2 H2O → 3-hydroxyacyl group of bacterial toxin + 2 H+ + 2 fatty acid pool in the cytosol. acyloxyacyl hydrolase (EC 3.1.1.77), encoded by AOAH.
- cis-beta-D-glucosyl-2-hydroxycinnamate + H2O → cis-2-hydroxycinnamate + glucose + H+ in the cytosol. beta-D-Glucosyl-2-coumarinate glucohydrolase (EC 3.2.1.21), encoded by GBA3.
- H2O + lactose-6-phosphate → lactose + Pi in the extracellular. MAR09556 (EC 3.2.1.23), encoded by LCT and GLB1L and GLB1 and TMPPE. PMID 3109378.
- H+ + N-acetyl-L-glutamate-5-phosphate + NADPH → N-acetyl-L-glutamate 5-semialdehyde + NADP+ + Pi in the mitochondria. N-acetyl-L-glutamate-5-semialdehyde:NADP+ 5-oxidoreductase (phosphrylating) (EC 1.2.1.41), encoded by ALDH18A1.
- 2-phosphoglycolate + H2O → glycolate + Pi in the cytosol. 2-phosphoglycolate phosphohydrolase (EC 3.1.3.18), encoded by PGP.
- CTP + H+ + N-trimethyl-2-aminoethylphosphonate → CMP-N-trimethyl-2-aminoethylphosphonate + PPi in the cytosol. CTP:choline-phosphate cytidylyltransferase (EC 2.7.7.15), encoded by PCYT1B or PCYT1A.
- 2-aminoethylphosphonate + CTP + H+ → CMP-2-aminoethylphosphonate + PPi in the cytosol. CTP:ethanolamine-phosphate cytidylyltransferase (EC 2.7.7.14), encoded by PCYT2.
- H2O + retinyl palmitate → H+ + palmitate + retinol in the extracellular. retinyl-palmitate palmitohydrolase, encoded by CLPS. PMID 10769148, 8017323.
- N-methylputrescine + O2 → 1-methylpyrrolinium + H+ + H2O2 + NH3 in the cytosol. MAR09562 (EC 1.4.3.6, 1.4.3.21, 1.4.3.22), encoded by AOC1 or AOC3 or AOC2.
- H2O + NAD+ + perillyl aldehyde → 2 H+ + NADH + perillic acid in the cytosol. Aldehyde:NAD+ oxidoreductase (EC 1.2.1.3), encoded by ALDH3A2 or ALDH2 or ALDH1B1 or ALDH9A1 or ALDH7A1.
- H2O + NAD+ + perillyl aldehyde → 2 H+ + NADH + perillic acid in the mitochondria. Aldehyde:NAD+ oxidoreductase (EC 1.2.1.4, 1.2.1.5), encoded by ALDH2 or ALDH1B1 or ALDH7A1.
- H2O + trans-2-methyl-5-isopropylhexa-2,5-dienoyl-CoA → 3-hydroxy-2,6-dimethyl-5-methylene-heptanoyl-CoA in the mitochondria. trans-2-Methyl-5-isopropylhexa-2,5-dienoyl-CoA hydro-lyase (EC 4.2.1.18), encoded by AUH.
- H2O + trans-2-methyl-5-isopropylhexa-2,5-dienoyl-CoA → 3-hydroxy-2,6-dimethyl-5-methylene-heptanoyl-CoA in the peroxisome. trans-2-Methyl-5-isopropylhexa-2,5-dienoyl-CoA hydro-lyase (EC 5.3.3.-, 5.3.3.8), encoded by ECH1 or EHHADH.
- cis-2-methyl-5-isopropylhexa-2,5-dienoyl-CoA + H2O → 3-hydroxy-2,6-dimethyl-5-methylene-heptanoyl-CoA in the mitochondria. 3-hydroxy-2,6-dimethyl-5-methylene-heptanoyl-CoA hydro-lyase (EC 4.2.1.18), encoded by AUH.
- cis-2-methyl-5-isopropylhexa-2,5-dienoyl-CoA + H2O → 3-hydroxy-2,6-dimethyl-5-methylene-heptanoyl-CoA in the peroxisome. 3-hydroxy-2,6-dimethyl-5-methylene-heptanoyl-CoA hydro-lyase, encoded by ECH1 or EHHADH.
- H2O + P1,P4-bis(5-adenosyl)-tetraphosphate → AMP + ATP + 2 H+ in the cytosol. P1,P4-bis(5'-adenosyl)-tetraphosphate adenylohydrolase (EC 3.6.1.17), encoded by NUDT2.
- gamma-glutamyl-beta-cyanoalanine + H2O → glutamate + H+ + L-3-cyanoalanine in the extracellular. (5-glutamyl)-peptide:amino-acid 5-glutamyltransferase (EC 2.3.2.2), encoded by GGT5 or GGT1 or GGTLC2 or GGT7 or GGT6 or GGTLC3. PMID 1968061.
- glutamate + 2 H+ + L-3-cyanoalanine → CO2 + gamma-glutamyl-3-aminopropiononitrile + H2O in the extracellular. gamma-glutamyl-beta-aminopropiononitrile amidohydrolase (EC 2.3.2.2), encoded by GGT5 or GGT1 or GGTLC2 or GGT7 or GGT6 or GGTLC3. PMID 1968061.
- 4-hydroxy-all-trans-retinyl-acetate + UDP-glucuronate → H+ + rac-4-hydroxy-4-O-(beta-D-glucuronide)-all-trans-retinyl-acetate + UDP in the cytosol. MAR09573 (EC 2.4.1.17), encoded by UGT2B10 or UGT2A3 or UGT2B28 or UGT3A1 or UGT2B4 or UGT1A6 or UGT3A2 or UGT2B7 or UGT2A1 or UGT2B15 or UGT2B17 or UGT2B11 or UGT1A5 or UGT1A9 or UGT1A1 or UGT1A8 or UGT1A10 or UGT1A3 or UGT1A7 or UGT1A4. PMID 10702251.
- 4-hydroxy-all-trans-retinyl-acetate + UDP-glucuronate → H+ + rac-4-hydroxy-4-O-(beta-D-glucuronide)-all-trans-retinyl-acetate + UDP in the endoplasmic reticulum. MAR09574 (EC 2.4.1.17), encoded by UGT2B10 or UGT2A3 or UGT2B28 or UGT3A1 or UGT2B4 or UGT1A6 or UGT3A2 or UGT2B7 or UGT2A1 or UGT2B15 or UGT2B17 or UGT2B11 or UGT1A5 or UGT1A9 or UGT1A1 or UGT1A8 or UGT1A10 or UGT1A3 or UGT1A7 or UGT1A4. PMID 10702251.
- 5-methyltetrahydropteroyltri-L-glutamate + selenohomocysteine → selenomethionine + tetrahydropteroyltri-L-glutamate in the cytosol. 5-methyltetrahydropteroyltri-L-glutamate:L-selenohomocysteine Se-methyltransferase (EC 2.1.1.13), encoded by MTR.
- ATP + 2 D-alanine → ADP + H+ + Pi + D-alanyl-D-alanine in the cytosol. Formation of Alanylalanine (EC 6.3.2.4), no gene assigned.
- 2 GSH + insulin-(SS) → GSSG + Insulin-(SH)2 in the cytosol. glutathione:insulin oxidoreductase (EC 5.3.4.1), encoded by PDIA5 or PDIA6 or PDIA4 or TMX3 or PDIA3 or P4HB.
- H+ + NADH + 1,4-benzoquinone → NAD+ + hydroquinone in the nucleus. MAR20009 (EC 1.1.1.328, 1.11.1.1, 1.6.5.2), encoded by ADH4.
- H+ + NADH + 1,4-benzoquinone → NAD+ + hydroquinone in the cytosol. MAR20010 (EC 1.1.1.328, 1.11.1.1, 1.6.5.2), encoded by ADH4.
- AKG + (S)-3-hydroxybutanoate → acetoacetate + (R)-2-hydroxyglutarate in the mitochondria. MAR20013 (EC 1.1.99.24), encoded by ADHFE1.
- hydroxymethylglutathione + NADP+ → formylglutathione + H+ + NADPH in the cytosol. MAR20044 (EC 1.1.1.284), encoded by ADH5.
- H2O + 2-O-acetyl-ADP-D-ribose → H+ + acetate + ADP-ribose in the nucleus. MAR20099 (EC 3.1.1.106), encoded by MACROD2 or MACROD1 or OARD1.
- H2O + alpha-NAD(+) → H+ + ADP-ribose + nicotinamide in the nucleus. MAR20100, encoded by MACROD2 or MACROD1 or OARD1.
- H2O + 3-O-acetyl-ADP-D-ribose → H+ + acetate + ADP-ribose in the nucleus. MAR20101 (EC 3.1.1.106), encoded by MACROD1.
- 2-Trans,6-Trans,10-Trans-Geranylgeranyl Diphosphate + menadiol → PPi + menaquinol-4 in the cytosol. MAR20102, encoded by UBIAD1.
- 2-Trans,6-Trans,10-Trans-Geranylgeranyl Diphosphate + menadiol → PPi + menaquinol-4 in the endoplasmic reticulum. MAR20103, encoded by UBIAD1.
- 2-Trans,6-Trans,10-Trans-Geranylgeranyl Diphosphate + menadiol → menaquinol-4 + PPi in the Golgi apparatus. MAR20104, encoded by UBIAD1.
- 2-Trans,6-Trans,10-Trans-Geranylgeranyl Diphosphate + menadiol → PPi + menaquinol-4 in the nucleus. MAR20105, encoded by UBIAD1.
- 2 [phosphorylase B] + 4 ATP → [phosphorylase A] + 4 ADP in the cytosol. ATP:phosphorylase-b phosphotransferase (EC 2.7.11.19), encoded by (PHKA1 and PHKB and PHKG1) or PHKA2 or CALM2 or PHKG2 or CALM3 or CALM1.
- [phosphorylase A] + 4 H2O → 2 [phosphorylase B] + 4 H+ + 4 Pi in the cytosol. [Phosphorylase a] phosphohydrolase (EC 3.1.3.17), no gene assigned.
- MAM00190c + ATP → [myosin light chain]-phosphate + ADP in the cytosol. ATP:myosin-light-chain O-phosphotransferase (EC 2.7.11.18), encoded by MYLK or MYLK2 or MYLK3 or MYLK4.
- [myosin light chain]-phosphate + H2O → MAM00190c + H+ + Pi in the cytosol. [Myosin-light-chain]-phosphate phosphohydrolase (EC 3.1.3.53), no gene assigned.
- [pyruvate dehydrogenase (acetyl transferring)]-phosphate + H2O → [pyruvate dehydrogenase (acetyl transferring)] + Pi in the cytosol. [Pyruvate dehydrogenase (lipoamide)]-phosphate phosphohydrolase (EC 3.1.3.43), encoded by PDP1 or PDP2.
- [pyruvate dehydrogenase (acetyl transferring)] + ATP → [pyruvate dehydrogenase (acetyl transferring)]-phosphate + ADP + H+ in the cytosol. ATP:[pyruvate dehydrogenase (lipoamide)] phosphotransferase (EC 2.7.11.2), encoded by PDK4 or PDK2 or PDK3 or PDK1.
- H2O + oxidized dithiothreitol + vitamin K → dithiothreitol + vitamin K epoxide in the cytosol. Vitamin K:oxidized-dithiothreitol oxidoreductase (EC 1.1.4.1), encoded by VKORC1.
- dithiothreitol + selenocysteine → alanine + H+ + oxidized dithiothreitol + selenide in the cytosol. MAR09540 (EC 4.4.1.16), encoded by SCLY.

Subsystem: Isolated